One subsystem of GCA_000018045.1 (dienerlab/2026_strain_course), a genome-scale metabolic model of an organism or community that the file does not name: 8 reactions and 6 genes.

reaction | equation | compartment | EC | gene rule | PMID
L-Glutamate 5-semialdehyde:NAD+ oxidoreductase | H2O + NAD + L-Glutamate5-semialdehyde -> 2 H+ + NADH + L-Glutamate | cytosol | 1.2.1.88 | CP000822_1_1206 or CP000822_1_1693 or CP000822_1_2136 or CP000822_1_3857 or CP000822_1_4186 | -
L-glutamate 5-semialdehyde dehydratase (spontaneous) | L-Glutamate5-semialdehyde -> H2O + H+ + 1-Pyrroline-5-carboxylate | cytosol | - | - | -
(S)-1-pyrroline-5-carboxylate:NAD+ oxidoreductase | 2 H2O + NAD + 1-Pyrroline-5-carboxylate -> H+ + NADH + L-Glutamate | cytosol | 1.2.1.88 | CP000822_1_1206 or CP000822_1_1693 or CP000822_1_2136 or CP000822_1_3857 or CP000822_1_4186 | -
(S)-1-pyrroline-5-carboxylate:NADP+ oxidoreductase | 2 H2O + NADP + 1-Pyrroline-5-carboxylate -> H+ + NADPH + L-Glutamate | cytosol | 1.2.1.88 | CP000822_1_1206 or CP000822_1_1693 or CP000822_1_2136 or CP000822_1_3857 or CP000822_1_4186 | -
L-1-Pyrroline-3-hydroxy-5-carboxylate:NAD+ oxidoreductase | 2 H2O + NAD + 3-Hydroxy-L-1-pyrroline-5-carboxylate <-> H+ + NADH + 4-Hydroxy-L-glutamate | cytosol | 1.2.1.88 | CP000822_1_1206 or CP000822_1_1693 or CP000822_1_2136 or CP000822_1_3857 or CP000822_1_4186 | -
L-1-Pyrroline-3-hydroxy-5-carboxylate:NADP+ oxidoreductase | 2 H2O + NADP + 3-Hydroxy-L-1-pyrroline-5-carboxylate <-> H+ + NADPH + 4-Hydroxy-L-glutamate | cytosol | 1.2.1.88 | CP000822_1_1206 or CP000822_1_1693 or CP000822_1_2136 or CP000822_1_3857 or CP000822_1_4186 | -
L-erythro-4-Hydroxyglutamate:NAD+ oxidoreductase | 2 H+ + NADH + 4-Hydroxy-L-glutamate <-> H2O + NAD + L-4-Hydroxyglutamatesemialdehyde | cytosol | 1.2.1.88 | CP000822_1_1206 or CP000822_1_1693 or CP000822_1_2136 or CP000822_1_3857 or CP000822_1_4186 | -
proline oxidase | L-Proline + Ubiquinone-8 -> H+ + 1-Pyrroline-5-carboxylate + Ubiquinol-8 | cytosol | 1.5.5.2 | CP000822_1_1693 or CP000822_1_2313 | -

Subsystem: L-proline degradation I